Cardiolipin Biosynthesis CL(a-13:0/14:0/i-15:0/18:2(9Z,11Z)) (SMP0309548)

Organism: Mus musculus
Category: Metabolite Pathway / Metabolic

Summary:
Cardiolipin (CL) is an important component of the inner mitochondrial membrane where it constitutes about 20% of the total lipid composition. It is essential for the optimal function of numerous enzymes that are involved in mitochondrial energy metabolism (Wikipedia). Cardiolipin biosynthesis occurs mainly in the mitochondria, but there also exists an alternative synthesis route for CDP-diacylglycerol that takes place in the endoplasmic reticulum. This second route may supplement this pathway. All membrane-localized enzymes are coloured dark green in the image. First, dihydroxyacetone phosphate (or glycerone phosphate) from glycolysis is used by the cytosolic enzyme glycerol-3-phosphate dehydrogenase [NAD(+)] to synthesize sn-glycerol 3-phosphate. Second, the mitochondrial outer membrane enzyme glycerol-3-phosphate acyltransferase esterifies an acyl-group to the sn-1 position of sn-glycerol 3-phosphate to form 1-acyl-sn-glycerol 3-phosphate (lysophosphatidic acid or LPA). Third, the enzyme 1-acyl-sn-glycerol-3-phosphate acyltransferase converts LPA into phosphatidic acid (PA or 1,2-diacyl-sn-glycerol 3-phosphate) by esterifying an acyl-group to the sn-2 position of the glycerol backbone. PA is then transferred to the inner mitochondrial membrane to continue cardiolipin synthesis. Fourth, magnesium-dependent phosphatidate cytidylyltransferase catalyzes the conversion of PA into CDP-diacylglycerol. Fifth, CDP-diacylglycerol--glycerol-3-phosphate 3-phosphatidyltransferase synthesizes phosphatidylglycerophosphate (PGP). Sixth, phosphatidylglycerophosphatase and protein-tyrosine phosphatase dephosphorylates PGP to form phosphatidylglycerol (PG). Last, cardiolipin synthase catalyzes the synthesis of cardiolipin by transferring a phosphatidyl group from a second CDP-diacylglycerol to PG. It requires a divalent metal cation cofactor.

References:
PMID 3027100, PMID 3755721, PMID 3015943, PMID 1721057, PMID 16682971, PMID 16141072